# Lipopolysaccharide biosynthesis - Aggregatibacter aphrophilus NJ8700
KEGG pathway aap00540
Organism: Aggregatibacter aphrophilus NJ8700 (Prokaryotes > Bacteria > other Gammaproteobacteria > Aggregatibacter)
Projected from a reference pathway through KEGG orthologs, so not all of it need apply to this organism.
Class: Metabolism > Glycan biosynthesis and metabolism

Lipopolysaccharide (LPS) is the major component of the outer membrane of Gram-negative bacteria consisting of three domains: a hydrophobic anchor called lipid A, a non-repeating core oligosaccharide (OS) and a repetitive glycan polymer called O-antigen or O-polysaccharide (O-PS). The enzymes for the biosynthesis of lipid A are well conserved among Gram-negative bacterial species. The core OS connecting lipid A with O-antigen is divided into inner and outer parts. Five core types, K-12 and R1-R4, are identified in Escherichia coli, with the common inner part composed of Kdo (ketodeoxyoctulosonic acid) and Hep (heptose) residues and the outer part made of various sugar residues. O-antigen is the most variable part used for serotyping of pathogenic Escherichia coli, where about 170 types are known. All three domains are involved in toxicity, pathogenicity, antimicrobial resistance and other activities.

## KDO2-lipid A biosynthesis, Raetz pathway, LpxL-LpxM type (module M00060, complete in this genome)
Step 1: UDP-N-acetyl-alpha-D-glucosamine => UDP-3-O-(3-hydroxytetradecanoyl)-N-acetylglucosamine. (3R)-3-Hydroxytetradecanoyl-[acyl-carrier protein] + UDP-N-acetyl-alpha-D-glucosamine <=> Acyl-carrier protein + UDP-3-O-(3-hydroxytetradecanoyl)-N-acetylglucosamine (R04567, EC 2.3.1.129). Catalysed by UDP-N-acetylglucosamine acyltransferase: NT05HA_1549.
Step 2: UDP-3-O-(3-hydroxytetradecanoyl)-N-acetylglucosamine => UDP-3-O-(3-hydroxytetradecanoyl)-D-glucosamine. UDP-3-O-(3-hydroxytetradecanoyl)-N-acetylglucosamine + H2O <=> UDP-3-O-(3-hydroxytetradecanoyl)-D-glucosamine + Acetate (R04587, EC 3.5.1.108). Catalysed by UDP-3-O-[3-hydroxymyristoyl] N-acetylglucosamine deacetylase: NT05HA_0224.
Step 3: UDP-3-O-(3-hydroxytetradecanoyl)-D-glucosamine => UDP-2,3-bis(3-hydroxytetradecanoyl)glucosamine. UDP-3-O-(3-hydroxytetradecanoyl)-D-glucosamine + (3R)-3-Hydroxytetradecanoyl-[acyl-carrier protein] <=> UDP-2,3-bis(3-hydroxytetradecanoyl)glucosamine + Acyl-carrier protein (R04550, EC 2.3.1.191). Catalysed by UDP-3-O-[3-hydroxymyristoyl] glucosamine N-acyltransferase: NT05HA_1551.
Step 4: UDP-2,3-bis(3-hydroxytetradecanoyl)glucosamine => Lipid X. UDP-2,3-bis(3-hydroxytetradecanoyl)glucosamine + H2O <=> UMP + Lipid X (R04549, EC 3.6.1.54). Catalysed by UDP-2,3-diacylglucosamine hydrolase: NT05HA_0120.
Step 5: UDP-2,3-bis(3-hydroxytetradecanoyl)glucosamine + Lipid X => Lipid A disaccharide. UDP-2,3-bis(3-hydroxytetradecanoyl)glucosamine + Lipid X <=> UDP + Lipid A disaccharide (R04606, EC 2.4.1.182). Catalysed by lipid-A-disaccharide synthase: NT05HA_1548.
Step 6: Lipid A disaccharide => 2,3,2'3'-Tetrakis(3-hydroxytetradecanoyl)-D-glucosaminyl-1,6-beta-D-glucosamine 1,4'-bisphosphate. ATP + Lipid A disaccharide <=> ADP + 2,3,2'3'-Tetrakis(3-hydroxytetradecanoyl)-D-glucosaminyl-1,6-beta-D-glucosamine 1,4'-bisphosphate (R04657, EC 2.7.1.130). Catalysed by tetraacyldisaccharide 4'-kinase: NT05HA_0959.
Step 7: 2,3,2'3'-Tetrakis(3-hydroxytetradecanoyl)-D-glucosaminyl-1,6-beta-D-glucosamine 1,4'-bisphosphate => 3-Deoxy-D-manno-octulosonyl-lipid IV(A). 2,3,2'3'-Tetrakis(3-hydroxytetradecanoyl)-D-glucosaminyl-1,6-beta-D-glucosamine 1,4'-bisphosphate + CMP-3-deoxy-D-manno-octulosonate <=> 3-Deoxy-D-manno-octulosonyl-lipid IV(A) + CMP (R04658, EC 2.4.99.12). Catalysed by 3-deoxy-D-manno-octulosonic-acid transferase: NT05HA_2191.
Step 8: 3-Deoxy-D-manno-octulosonyl-lipid IV(A) => KDO2-lipid IVA. 3-Deoxy-D-manno-octulosonyl-lipid IV(A) + CMP-3-deoxy-D-manno-octulosonate <=> KDO2-lipid IVA + CMP (R05074, EC 2.4.99.13). Catalysed by 3-deoxy-D-manno-octulosonic-acid transferase: NT05HA_2191.
Step 9: KDO2-lipid IVA => Lauroyl-KDO2-lipid IV(A). Dodecanoyl-[acyl-carrier protein] + KDO2-lipid IVA <=> Lauroyl-KDO2-lipid IV(A) + Acyl-carrier protein (R05146, EC 2.3.1.241). Catalysed by Kdo2-lipid IVA lauroyltransferase/acyltransferase: NT05HA_1139.
Step 10: Lauroyl-KDO2-lipid IV(A) => KDO2-lipid A. Tetradecanoyl-[acp] + Lauroyl-KDO2-lipid IV(A) <=> KDO2-lipid A + Acyl-carrier protein (R05075, EC 2.3.1.243). Catalysed by lauroyl-Kdo2-lipid IVA myristoyltransferase: NT05HA_0370.

## Further reactions
3-Deoxy-D-manno-octulosonyl-lipid IV(A) => 4-O-Phospho-alpha-Kdo-(2->6)-lipid IVA. 3-Deoxy-D-manno-octulosonyl-lipid IV(A) + ATP <=> 4-O-Phospho-alpha-Kdo-(2->6)-lipid IVA + ADP (R09767, EC 2.7.1.166). Catalysed by 3-deoxy-D-manno-octulosonic acid kinase: NT05HA_1635.
(9Z)-Hexadec-9-enoyl-KDO2-lipid IV(A) => Palmitoleoyl-myristoyl-KDO2-lipid A. Tetradecanoyl-[acp] + (9Z)-Hexadec-9-enoyl-KDO2-lipid IV(A) <=> Palmitoleoyl-myristoyl-KDO2-lipid A + Acyl-carrier protein (R12197, EC 2.3.1.243). Catalysed by lauroyl-Kdo2-lipid IVA myristoyltransferase: NT05HA_0370.
D-Arabinose 5-phosphate => 3-Deoxy-D-manno-octulosonate 8-phosphate. 3-Deoxy-D-manno-octulosonate 8-phosphate + Orthophosphate <=> Phosphoenolpyruvate + D-Arabinose 5-phosphate + H2O (R03254, EC 2.5.1.55). Catalysed by 2-dehydro-3-deoxyphosphooctonate aldolase (KDO 8-P synthase): NT05HA_1003.
3-Deoxy-D-manno-octulosonate 8-phosphate => 3-Deoxy-D-manno-octulosonate. 3-Deoxy-D-manno-octulosonate 8-phosphate + H2O <=> 3-Deoxy-D-manno-octulosonate + Orthophosphate (R03350, EC 3.1.3.45). Catalysed by 3-deoxy-D-manno-octulosonate 8-phosphate phosphatase (KDO 8-P phosphatase): NT05HA_0806.
3-Deoxy-D-manno-octulosonate => CMP-3-deoxy-D-manno-octulosonate. CTP + 3-Deoxy-D-manno-octulosonate <=> Diphosphate + CMP-3-deoxy-D-manno-octulosonate (R03351, EC 2.7.7.38). Catalysed by 3-deoxy-manno-octulosonate cytidylyltransferase (CMP-KDO synthetase): NT05HA_0961.
Sedoheptulose 7-phosphate <=> D-glycero-beta-D-manno-Heptose 7-phosphate (R05645, EC 5.3.1.28). Catalysed by D-sedoheptulose 7-phosphate isomerase: NT05HA_0199.
D-glycero-beta-D-manno-Heptose 7-phosphate => D-glycero-beta-D-manno-Heptose 1,7-bisphosphate. ATP + D-glycero-beta-D-manno-Heptose 7-phosphate <=> ADP + D-glycero-beta-D-manno-Heptose 1,7-bisphosphate (R05646, EC 2.7.1.167). Catalysed by D-beta-D-heptose 7-phosphate kinase / D-beta-D-heptose 1-phosphate adenosyltransferase: NT05HA_1138.
D-glycero-beta-D-manno-Heptose 1,7-bisphosphate => D-glycero-beta-D-manno-Heptose 1-phosphate. D-glycero-beta-D-manno-Heptose 1,7-bisphosphate + H2O <=> D-glycero-beta-D-manno-Heptose 1-phosphate + Orthophosphate (R05647, EC 3.1.3.82). Catalysed by D-glycero-D-manno-heptose 1,7-bisphosphate phosphatase: NT05HA_2131.
D-glycero-beta-D-manno-Heptose 1-phosphate => ADP-D-glycero-beta-D-manno-heptose. ATP + D-glycero-beta-D-manno-Heptose 1-phosphate <=> Diphosphate + ADP-D-glycero-beta-D-manno-heptose (R05644, EC 2.7.7.70). Catalysed by D-beta-D-heptose 7-phosphate kinase / D-beta-D-heptose 1-phosphate adenosyltransferase: NT05HA_1138.
ADP-D-glycero-beta-D-manno-heptose <=> ADP-L-glycero-beta-D-manno-heptose (R05176, EC 5.1.3.20). Catalysed by ADP-L-glycero-D-manno-heptose 6-epimerase: NT05HA_2004.
Sedoheptulose 7-phosphate <=> D-glycero-alpha-D-manno-Heptose 7-phosphate (R09769, EC 5.3.1.28). Catalysed by D-sedoheptulose 7-phosphate isomerase: NT05HA_0199.
D-glycero-alpha-D-manno-Heptose 1,7-bisphosphate => D-glycero-alpha-D-manno-Heptose 1-phosphate. D-glycero-alpha-D-manno-Heptose 1,7-bisphosphate + H2O <=> D-glycero-alpha-D-manno-Heptose 1-phosphate + Orthophosphate (R09771, EC 3.1.3.83). Catalysed by D-glycero-D-manno-heptose 1,7-bisphosphate phosphatase: NT05HA_2131.
Octadecanoyl-[acyl-carrier protein] + H. pylori KDO2-lipid IVA <=> Stearoyl-KDO2-lipid IVA + Acyl-carrier protein (R12193, EC 2.3.1.-). Catalysed by Kdo2-lipid IVA lauroyltransferase/acyltransferase: NT05HA_1139.
D-Arabinose 5-phosphate <=> D-Ribulose 5-phosphate (R01530, EC 5.3.1.13). Catalysed by arabinose-5-phosphate isomerase: NT05HA_0805.
3-Deoxy-D-manno-octulosonyl-lipid IV(A) + CMP-3-deoxy-D-manno-octulosonate <=> Di[3-deoxy-D-manno-octulosonyl]-lipid IV(A) + CMP (R06285, EC 2.4.99.13). Catalysed by 3-deoxy-D-manno-octulosonic-acid transferase: NT05HA_2191.

## Other genes on the map
NT05HA_2003: lipopolysaccharide heptosyltransferase II [K02843; EC 2.4.99.24]
NT05HA_1726: RfaL protein [K02847; EC 2.4.99.26]

## Modules complete in this genome
KDO2-lipid A biosynthesis, Raetz pathway, LpxL-LpxM type (M00060)
